Organism: Drosophila melanogaster
Category: Metabolic

Reactions:
1. NADH + Dihydroxyacetone phosphate + Hydrogen Ion => NAD + Glycerol 3-phosphate; catalysed by Glycerol-3-phosphate dehydrogenase [NAD(+)], cytoplasmic (Gpdh)
2. Tetradecanoyl-CoA + Glycerol 3-phosphate => Coenzyme A + LPA(14:0/0:0); catalysed by BcDNA.GH07066 (mino)
3. Transport: LPA(14:0/0:0) [Mitochondrial Outer Membrane] => LPA(14:0/0:0) [Endoplasmic Reticulum Membrane]
4. LPA(14:0/0:0) + Myristoleoyl-CoA => Coenzyme A + PA(14:0/14:1(9Z)); catalysed by 1-acyl-sn-glycerol-3-phosphate acyltransferase (Agpat1)
5. PA(14:0/14:1(9Z)) + Water => DG(14:0/14:1(9Z)/0:0) + Phosphate; catalysed by Phosphatidate phosphatase (wun)
6. DG(14:0/14:1(9Z)/0:0) + Stearidonoyl-CoA => Coenzyme A + TG(14:0/14:1(9Z)/18:4(6Z,9Z,12Z,15Z)); catalysed by O-acyltransferase (CG8112)

Linked pathways:
Glycolysis via Dihydroxyacetone phosphate

Proteins:
Putative phosphatidate phosphatase (wun, Q9V576); BcDNA.GH07066 (mino, Q9Y137); O-acyltransferase (CG8112, Q8MYW9); 1-acyl-sn-glycerol-3-phosphate acyltransferase (Agpat1, Q9VYJ4); Glycerol-3-phosphate dehydrogenase [NAD(+)], cytoplasmic (Gpdh, Q9VML0)

Metabolites:
Coenzyme A; DG(14:0/14:1(9Z)/0:0); Dihydroxyacetone phosphate; Glycerol 3-phosphate; Hydrogen Ion; LPA(14:0/0:0); Myristoleoyl-CoA; NAD; NADH; PA(14:0/14:1(9Z)); Phosphate; Stearidonoyl-CoA; TG(14:0/14:1(9Z)/18:4(6Z,9Z,12Z,15Z)); Tetradecanoyl-CoA; Water

Summary:
A triglyceride (TG, triacylglycerol, TAG, or triacylglyceride) is an ester derived from glycerol and three fatty acids. Triglycerides are the main constituents of body fat in humans and other animals, as well as vegetable fat (Wikipedia). De novo biosynthesis of triglycerides is also known as the phosphatidic acid pathway. All membrane-localized enzymes are coloured dark green in the image. First, dihydroxyacetone phosphate (or glycerone phosphate) from glycolysis is used by the cytoplasmic enzyme glycerol-3-phosphate dehydrogenase [NAD(+)] to synthesize sn-glycerol 3-phosphate. Second, the mitochondrial outer membrane enzyme glycerol-3-phosphate acyltransferase esterifies an acyl-group to the sn-1 position of sn-glycerol 3-phosphate to form 1-acyl-sn-glycerol 3-phosphate (lysophosphatidic acid or LPA). The next three steps are localized to the endoplasmic reticulum membrane. The enzyme 1-acyl-sn-glycerol-3-phosphate acyltransferase converts LPA into phosphatidic acid (1,2-diacyl-sn-glycerol 3-phosphate) by esterifying an acyl-group to the sn-2 position of the glycerol backbone. Next, phosphatidate phosphatase catalyzes the conversion of phosphatidic acid into diacylglycerol. Last, the enzyme diacylglycerol O-acyltransferase synthesizes triacylglycerol from diacylglycerol and a fatty acyl-CoA.

References:
PMID 8944226, PMID 21676256

Pathway: De Novo Triacylglycerol Biosynthesis TG(14:0/14:1(9Z)/18:4(6Z,9Z,12Z,15Z)) (SMP0095728, PW096751)